One subsystem of AGORA2 Anaerococcus hydrogenalis DSM 7454, a genome-scale metabolic model of Anaerococcus hydrogenalis DSM 7454, version 2.01: 11 reactions and 8 genes.

1. Meso-diaminopimelate D-dehydrogenase, EC 1.4.1.16
   meso-2,6-Diaminoheptanedioate + H2O + NADP+ ⇌ H+ + L-2-Amino-6-oxopimelate + NADPH + Ammonium  (cytosol)
   Genes: 561177.4.peg.963

2. dihydrofolate synthase, EC 6.3.2.12
   ATP + Dihydropteroate + L-glutamate → ADP + 7,8-Dihydrofolate + H+ + phosphate  (cytosol)
   Genes: 561177.4.peg.769

3. dihydrofolate reductase, EC 1.5.1.3
   7,8-Dihydrofolate + NADP+ ⇌ Folate + NADPH  (cytosol)
   Genes: 561177.4.peg.1690

4. Dihydrofolate Reductase, EC 1.5.1.3
   7,8-Dihydrofolate + H+ + NADPH ⇌ NADP+ + 5,6,7,8-Tetrahydrofolate  (cytosol)
   Genes: 561177.4.peg.1690

5. TetrahydrofolateL-glutamate gamma-ligase (ADP-forming), EC 6.3.2.17
   ATP + L-glutamate + 5,6,7,8-Tetrahydrofolate → ADP + H+ + phosphate + Tetrahydrofolyl-[Glu](2)  (cytosol)
   Genes: 561177.4.peg.769

6. Formate-Tetrahydrofolate Ligase, EC 6.3.2.17
   ATP + Formate + 5,6,7,8-Tetrahydrofolate → 10-Formyltetrahydrofolate + ADP + phosphate  (cytosol)
   Genes: 561177.4.peg.625

7. Folylpolyglutamate Synthetase (10Fthf), EC 6.3.2.17
   10-Formyltetrahydrofolate + ATP + 4 L-glutamate → 10-formyltetrahydrofolate-[Glu](5) + ADP + 3 H2O + H+ + phosphate  (cytosol)
   Genes: 561177.4.peg.769

8. Methenyltetrahydrofolate Cyclohydrolase, EC 3.5.4.9
   H2O + 5,10-Methenyltetrahydrofolate ⇌ 10-Formyltetrahydrofolate + H+  (cytosol)
   Genes: 561177.4.peg.1655 or 561177.4.peg.625

9. 5-Formethyltetrahydrofolate Cyclo-Ligase, EC 6.3.3.2
   5-formyltetrahydrofolate(2-) + ATP → ADP + 5,10-Methenyltetrahydrofolate + phosphate  (cytosol)
   Genes: 561177.4.peg.1480

10. Methylenetetrahydrofolate Dehydrogenase (NADP), EC 1.5.1.5
   5,10-Methylenetetrahydrofolate + NADP+ ⇌ 5,10-Methenyltetrahydrofolate + NADPH  (cytosol)
   Genes: 561177.4.peg.1655

11. methylenetetrahydrofolate reductase NADPH2, EC 1.5.1.20
   5-Methyltetrahydrofolate + NADP+ ⇌ 2 H+ + 5,10-Methylenetetrahydrofolate + NADPH  (cytosol)
   Genes: 561177.4.peg.1624 and 561177.4.peg.1625

Genes: 561177.4.peg.963, 561177.4.peg.1690, 561177.4.peg.769, 561177.4.peg.1480, 561177.4.peg.625, 561177.4.peg.1624, 561177.4.peg.1625, 561177.4.peg.1655

Subsystem: Folate metabolism